MAGs_co_5657 (ParkinsonLab/ChickenGIT_modeling): PWY-8440
Organism: an organism or community that the file does not name
15 reactions and 3 genes.

1. Adenosine:phosphate alpha-D-ribosyltransferase (rxn01138_c0), EC 2.4.2.1
   Phosphate + Adenosine <=> Ribose 1-phosphate + Adenine  (cytosol)
   Genes: MAGs_co_5657_fna2_96657_97361

2. Deoxyadenosine:orthophosphate ribosyltransferase (rxn01859_c0), EC 2.4.2.1
   Phosphate + Deoxyadenosine <=> Adenine + deoxyribose-1-phosphate  (cytosol)
   Genes: MAGs_co_5657_fna2_96657_97361

3. Deoxyguanosine:orthophosphate ribosyltransferase (rxn01446_c0), EC 2.4.2.2, 2.4.2.4
   Phosphate + Deoxyguanosine <=> deoxyribose-1-phosphate + Guanine  (cytosol)
   Genes: MAGs_co_5657_fna2_96657_97361 or MAGs_co_5657_fna2_97388_98683

4. guanosine:phosphate alpha-D-ribosyltransferase (rxn01548_c0), EC 2.4.2.1
   Phosphate + Guanosine <=> Ribose 1-phosphate + Guanine  (cytosol)
   Genes: MAGs_co_5657_fna2_96657_97361

5. inosine:phosphate alpha-D-ribosyltransferase (rxn01358_c0), EC 2.4.2.1
   Phosphate + Inosine <=> Ribose 1-phosphate + HYXN  (cytosol)
   Genes: MAGs_co_5657_fna2_96657_97361

6. Deoxyinosine:orthophosphate ribosyltransferase (rxn01985_c0), EC 2.4.2.2, 2.4.2.4
   Phosphate + Deoxyinosine <=> deoxyribose-1-phosphate + HYXN  (cytosol)
   Genes: MAGs_co_5657_fna2_96657_97361 or MAGs_co_5657_fna2_97388_98683

7. deoxyuridine:orthophosphate 2-deoxy-D-ribosyltransferase (rxn01799_c0), EC 2.4.2.2, 2.4.2.4
   Phosphate + Deoxyuridine <=> Uracil + deoxyribose-1-phosphate  (cytosol)
   Genes: MAGs_co_5657_fna2_96657_97361 or MAGs_co_5657_fna2_97388_98683

8. purine-nucleoside:phosphate ribosyltransferase (rxn01684_c0), EC 2.4.2.1
   Phosphate + Nebularine <=> Ribose 1-phosphate + Purine  (cytosol)
   Genes: MAGs_co_5657_fna2_96657_97361

9. 1,2-Ethanediol:NAD+ oxidoreductase (rxn01305_c0), EC 1.1.1.77
   NAD + 1,2-Ethanediol <=> H+ + NADH + Glycolaldehyde  (cytosol)
   Genes: MAGs_co_5657_fna12_348_1598

10. Propane-1,2-diol:NAD+ oxidoreductase (rxn01615_c0), EC 1.1.1.77
   NAD + 1,2-Propanediol <=> H+ + NADH + L-Lactaldehyde  (cytosol)
   Genes: MAGs_co_5657_fna12_348_1598

11. (S)-Propane-1,2-diol:NAD+ oxidoreductase (rxn15317_c0), EC 1.1.1.77
   NAD + (2S)-propane-1,2-diol <=> H+ + NADH + L-Lactaldehyde  (cytosol)
   Genes: MAGs_co_5657_fna12_348_1598

12. N-Ribosylnicotinamide:orthophosphate ribosyltransferase (rxn01646_c0), EC 2.4.2.1
   Phosphate + N-Ribosylnicotinamide => H+ + Ribose 1-phosphate + Nicotinamide  (cytosol)
   Genes: MAGs_co_5657_fna2_96657_97361

13. Nicotinate D-ribonucleoside:orthophosphate ribosyltransferase (rxn01647_c0), EC 2.4.2.1
   Phosphate + Nicotinate D-ribonucleoside => H+ + Ribose 1-phosphate + Niacin  (cytosol)
   Genes: MAGs_co_5657_fna2_96657_97361

14. Xanthosine:orthophosphate ribosyltransferase (rxn01649_c0), EC 2.4.2.1
   Phosphate + Xanthosine => Ribose 1-phosphate + XAN  (cytosol)
   Genes: MAGs_co_5657_fna2_96657_97361

15. (R)-Propane-1,2-diol:NAD+ oxidoreductase (rxn02209_c0), EC 1.1.1.77
   NAD + (R)-1,2-Propanediol <=> H+ + NADH + D-Lactaldehyde  (cytosol)
   Genes: MAGs_co_5657_fna12_348_1598

Genes: MAGs_co_5657_fna2_96657_97361, MAGs_co_5657_fna12_348_1598, MAGs_co_5657_fna2_97388_98683